INTRACELLULAR DEMAND in an organism or community that the file does not name
Subsystem of reduced_model_S14 (LewisLabUCSD/iCHO3K), a genome-scale metabolic model of an organism or community that the file does not name. It holds 7 reactions.

Boundary reactions, nucleus, leaves the system: 1-alpha,25-dihydroxyvitamin d3.

Boundary reactions, endoplasmic reticulum, leaves the system: glucosyl, fucosyl-polypeptide; rac-4-hydroxy-4-o-(beta-d-glucuronide)-all-trans-retinoate; glycophosphatidylinositol (gpi) signal sequence (c-terminal peptide).

Boundary reactions, Golgi apparatus, leaves the system: n-acetylneuraminate, galactosyl, n-acetylglucosaminyl, fucosyl-polypeptide; alpha dystroglycan.

Boundary reactions, lysosome, leaves the system: protein-linked asparagine residue (n-glycosylation site).